One subsystem of lb-wt_transition_phaseContext_Model (extrevaro/e-merlin), a genome-scale metabolic model of Pseudomonas putida KT2440: 7 reactions and 12 genes.
The model file names no subsystems; reactions are grouped by the subsystem or pathway that their identifiers have in BiGG, VMH, KEGG or MetaCyc, so a group may be only a fragment of its pathway.

1. Acetyl-CoA synthetase, EC 6.2.1.1
   Acetate + ATP C10H12N5O13P3 + CoA → Acetyl-CoA + AMP C10H12N5O7P + Diphosphate  (cytosol)
   Genes: PP_3071 or PP_4487 or PP_4702

2. Phosphotransacetylase, EC 2.3.1.8
   Acetyl-CoA + Phosphate ⇌ Acetyl phosphate + CoA  (cytosol)
   Genes: PP_0774

3. Acetaldehyde dehydrogenase (acetylating), EC 1.2.1.10
   Acetaldehyde + CoA + NAD+ ⇌ Acetyl-CoA + H+ + NADH  (cytosol)
   Genes: pWW0_093

4. D-lactate dehydrogenase, EC 1.1.1.28
   D-Lactate + NAD+ ⇌ H+ + NADH + Pyruvate  (cytosol)
   Genes: PP_1649

5. (S)-Malate:(acceptor) oxidoreductase, EC 1.1.5.4
   FAD + L-Malate → FADH2 + Oxaloacetate  (cytosol)
   Genes: PP_0751 or PP_1251 or PP_2925

6. Oxaloacetate decarboxylase, EC 1.1.1.38, 1.1.1.40, 4.1.1.3
   H+ + Oxaloacetate → CO2 + Pyruvate  (cytosol)
   Genes: PP_1024

7. Alcohol dehydrogenase (ethanol), EC 1.1.1.1, 1.1.1.71
   Ethanol + NAD+ ⇌ Acetaldehyde + H+ + NADH  (cytosol)
   Genes: PP_1616 or PP_3839

Genes: PP_3071, PP_4487, PP_4702, PP_1649, PP_1024, PP_0774, PP_0751, PP_1251, PP_2925, pWW0_093, PP_1616, PP_3839

Subsystem: Pyruvate metabolism